A KEGG organism pathway
Organism: Ralstonia pickettii 12D (Prokaryotes > Bacteria > Betaproteobacteria > Ralstonia)
Derived from the reference map by orthology, which does not show that the pathway is active here.

[Reaction sequence 1 (genes listed for only part of it)]
Step 1: L-Aspartate => 4-Phospho-L-aspartate. ATP + L-Aspartate <=> ADP + 4-Phospho-L-aspartate (R00480, EC 2.7.2.4). Catalysed by aspartate kinase: Rpic12D_1106.
Step 2: 4-Phospho-L-aspartate => L-Aspartate 4-semialdehyde. L-Aspartate 4-semialdehyde + Orthophosphate + NADP+ <=> 4-Phospho-L-aspartate + NADPH + H+ (R02291, EC 1.2.1.11). Catalysed by aspartate-semialdehyde dehydrogenase: Rpic12D_1817.
Step 3: L-Aspartate 4-semialdehyde <=> L-Homoserine. L-Homoserine + NAD+ <=> L-Aspartate 4-semialdehyde + NADH + H+ (R01773, EC 1.1.1.3). Catalysed by homoserine dehydrogenase: Rpic12D_1263. Alternatively: L-Homoserine + NADP+ <=> L-Aspartate 4-semialdehyde + NADPH + H+ (R01775, EC 1.1.1.3). Catalysed by homoserine dehydrogenase: Rpic12D_1263.
Step 4: L-Homoserine <=> O-Succinyl-L-homoserine. Succinyl-CoA + L-Homoserine <=> CoA + O-Succinyl-L-homoserine (R01777, EC 2.3.1.46). Catalysed by homoserine O-acetyltransferase/O-succinyltransferase: Rpic12D_3400.
Step 5: O-Succinyl-L-homoserine => L-Cystathionine. Reaction R03260. No gene is listed for this step.
Step 6: From the product of step 3: L-Homoserine => O-Phospho-L-homoserine. Reaction R01771. No gene is listed for this step.
Step 7: O-Phospho-L-homoserine => L-Cystathionine. Reaction R13363. No gene is listed for this step.
Step 8: L-Cystathionine => L-Homocysteine. L-Cystathionine + H2O <=> L-Homocysteine + Ammonia + Pyruvate (R01286, EC 4.4.1.13). Catalysed by cysteine-S-conjugate beta-lyase: Rpic12D_1579, Rpic12D_5109.
Step 9: L-Homocysteine => L-Methionine. 5-Methyltetrahydrofolate + L-Homocysteine <=> Tetrahydrofolate + L-Methionine (R00946, EC 2.1.1.13). Catalysed by 5-methyltetrahydrofolate--homocysteine methyltransferase: Rpic12D_0155, Rpic12D_0156. Alternatively: 5-Methyltetrahydropteroyltri-L-glutamate + L-Homocysteine <=> Tetrahydropteroyltri-L-glutamate + L-Methionine (R04405, EC 2.1.1.14). Catalysed by 5-methyltetrahydropteroyltriglutamate--homocysteine methyltransferase: Rpic12D_3470.

[Reaction sequence 2 (genes listed for only part of it)]
Step 1: L-Methionine => S-Adenosyl-L-methionine. Orthophosphate + Diphosphate + S-Adenosyl-L-methionine <=> ATP + L-Methionine + H2O (R00177, EC 2.5.1.6). Catalysed by S-adenosylmethionine synthetase: Rpic12D_0030, Rpic12D_5306.
Step 2: S-Adenosyl-L-methionine => S-Adenosyl-L-homocysteine. S-Adenosyl-L-methionine + DNA cytosine <=> S-Adenosyl-L-homocysteine + 5-Methylcytosine in DNA (R04858, EC 2.1.1.37). Catalysed by DNA (cytosine-5)-methyltransferase 1: Rpic12D_0206.
Step 3: S-Adenosyl-L-homocysteine => L-Homocysteine. S-Adenosyl-L-homocysteine + H2O <=> Adenosine + L-Homocysteine (R00192, EC 3.13.2.1). Catalysed by adenosylhomocysteinase: Rpic12D_3333.
Step 4: L-Serine + L-Homocysteine => L-Cystathionine. Reaction R01290. No gene is listed for this step.

[Further reactions]
S-Adenosyl-L-methionine => S-Adenosylmethioninamine. S-Adenosyl-L-methionine + H+ <=> S-Adenosylmethioninamine + CO2 (R00178, EC 4.1.1.50). Catalysed by S-adenosylmethionine decarboxylase: Rpic12D_4237.
S-Adenosylmethioninamine => 5'-Methylthioadenosine. S-Adenosylmethioninamine + Putrescine <=> 5'-Methylthioadenosine + Spermidine (R01920, EC 2.5.1.16). Catalysed by spermidine synthase: Rpic12D_4232.
5'-Methylthioadenosine => 5-Methylthio-D-ribose. 5'-Methylthioadenosine + H2O <=> Adenine + 5-Methylthio-D-ribose (R01401, EC 3.2.2.9). Catalysed by adenosylhomocysteine nucleosidase: Rpic12D_4004.
5'-Methylthioadenosine => S-Methyl-5-thio-D-ribose 1-phosphate. 5'-Methylthioadenosine + Orthophosphate <=> Adenine + S-Methyl-5-thio-D-ribose 1-phosphate (R01402, EC 2.4.2.28). Catalysed by purine-nucleoside/S-methyl-5'-thioadenosine phosphorylase / adenosine deaminase: Rpic12D_1590.
4-Methylthio-2-oxobutanoic acid => L-Methionine. 4-Methylthio-2-oxobutanoic acid + L-Glutamate <=> L-Methionine + 2-Oxoglutarate (R07396, EC 2.6.1.57). Catalysed by aromatic-amino-acid transaminase: Rpic12D_0940.
S-Adenosyl-L-homocysteine => S-Ribosyl-L-homocysteine. S-Adenosyl-L-homocysteine + H2O <=> S-Ribosyl-L-homocysteine + Adenine (R00194, EC 3.2.2.9). Catalysed by adenosylhomocysteine nucleosidase: Rpic12D_4004.
L-Serine <=> O-Acetyl-L-serine. L-Serine + Acetyl-CoA <=> O-Acetyl-L-serine + CoA (R00586, EC 2.3.1.30). Catalysed by serine O-acetyltransferase: Rpic12D_1097.
Methanethiol => L-Methionine. O-Acetyl-L-homoserine + Methanethiol <=> L-Methionine + Acetate (R00651, EC 2.5.1.49). Catalysed by O-acetylhomoserine (thiol)-lyase: Rpic12D_1661, Rpic12D_3800.
L-Homoserine => O-Acetyl-L-homoserine. Acetyl-CoA + L-Homoserine <=> CoA + O-Acetyl-L-homoserine (R01776, EC 2.3.1.31). Catalysed by homoserine O-acetyltransferase/O-succinyltransferase: Rpic12D_3400.
O-Acetyl-L-homoserine => L-Homocysteine. O-Acetyl-L-homoserine + Hydrogen sulfide <=> L-Homocysteine + Acetate (R01287, EC 2.5.1.49). Catalysed by O-acetylhomoserine (thiol)-lyase: Rpic12D_1661, Rpic12D_3800.
O-Acetyl-L-homoserine => L-Homocysteine. O-Acetyl-L-homoserine + Thiosulfate + Thioredoxin + H+ <=> L-Homocysteine + Sulfite + Thioredoxin disulfide + Acetate (R02026). Catalysed by O-acetylhomoserine (thiol)-lyase: Rpic12D_1661, Rpic12D_3800.
2-Oxobutanoate <=> (S)-2-Aminobutanoate. (S)-2-Aminobutanoate + 2-Oxoglutarate <=> 2-Oxobutanoate + L-Glutamate (R10991, EC 2.6.1.42). Catalysed by branched-chain amino acid aminotransferase: Rpic12D_4219.
(S)-2-Aminobutanoate => gamma-L-Glutamyl-L-2-aminobutyrate. ATP + L-Glutamate + (S)-2-Aminobutanoate <=> ADP + Orthophosphate + gamma-L-Glutamyl-L-2-aminobutyrate (R10993, EC 6.3.2.2). Catalysed by glutamate---cysteine ligase: Rpic12D_0219.
L-Cysteine <=> Pyruvate. L-Cysteine + H2O <=> Hydrogen sulfide + Pyruvate + Ammonia (R00782, EC 4.4.1.13). Catalysed by cysteine-S-conjugate beta-lyase: Rpic12D_1579, Rpic12D_5109.
Mercaptopyruvate => Pyruvate. Mercaptopyruvate + Thioredoxin <=> Hydrogen sulfide + Pyruvate + Thioredoxin disulfide (R03105, EC 2.8.1.2). Catalysed by thiosulfate/3-mercaptopyruvate sulfurtransferase: Rpic12D_2038.
L-Cystine => Thiocysteine. L-Cystine + H2O <=> Pyruvate + Ammonia + Thiocysteine (R02408, EC 4.4.1.13). Catalysed by cysteine-S-conjugate beta-lyase: Rpic12D_1579, Rpic12D_5109.
L-Serine => Dehydroalanine. L-Serine <=> Dehydroalanine + H2O (R00590, EC 4.3.1.17). Catalysed by L-serine dehydratase: Rpic12D_3164.
O-Phospho-L-serine <=> 3-Phosphonooxypyruvate. O-Phospho-L-serine + 2-Oxoglutarate <=> 3-Phosphonooxypyruvate + L-Glutamate (R04173, EC 2.6.1.52). Catalysed by phosphoserine aminotransferase: Rpic12D_0844.
3-Phosphonooxypyruvate <=> 3-Phospho-D-glycerate. 3-Phospho-D-glycerate + NAD+ <=> 3-Phosphonooxypyruvate + NADH + H+ (R01513, EC 1.1.1.95). Catalysed by D-3-phosphoglycerate dehydrogenase / 2-oxoglutarate reductase: Rpic12D_3417, Rpic12D_4097.
1-Aminocyclopropane-1-carboxylate => 2-Oxobutanoate. 1-Aminocyclopropane-1-carboxylate + H2O <=> 2-Oxobutanoate + Ammonia (R00997, EC 3.5.99.7). Catalysed by 1-aminocyclopropane-1-carboxylate deaminase: Rpic12D_1697.
O-Acetyl-L-serine => S-Sulfo-L-cysteine. O-Acetyl-L-serine + Thiosulfate <=> S-Sulfo-L-cysteine + Acetate (R03132, EC 2.5.1.144). Catalysed by S-sulfo-L-cysteine synthase (O-acetyl-L-serine-dependent): Rpic12D_0858.
(2R)-3-Sulfolactate <=> 3-Sulfopyruvate. (2R)-3-Sulfolactate + NAD+ <=> 3-Sulfopyruvate + NADH + H+ (R07136, EC 1.1.1.37). Catalysed by malate dehydrogenase: Rpic12D_1829.

This pathway is Cysteine and methionine metabolism - Ralstonia pickettii 12D.
KEGG pathway rpf00270
Class: Metabolism > Amino acid metabolism
